Biotin metabolism - Chlamydia pecorum P787
KEGG pathway cpec00780
Organism: Chlamydia pecorum P787 (Prokaryotes > Bacteria > Chlamydiota > Chlamydia)
Projected from a reference pathway through KEGG orthologs, so not all of it need apply to this organism.
Class: Metabolism > Metabolism of cofactors and vitamins

## Biotin biosynthesis, pimeloyl-ACP/CoA => biotin (module M00123, complete in this genome)
1. Pimeloyl-[acyl-carrier protein] => 8-Amino-7-oxononanoate. Pimeloyl-[acyl-carrier protein] + L-Alanine <=> 8-Amino-7-oxononanoate + Acyl-carrier protein + CO2 (R10124, EC 2.3.1.47). Catalysed by 8-amino-7-oxononanoate synthase: bioF (CPE3_0689), bioF1 (CPE3_0801).
2. New starting compound: Pimeloyl-CoA => 8-Amino-7-oxononanoate. Pimeloyl-CoA + L-Alanine <=> 8-Amino-7-oxononanoate + CoA + CO2 (R03210, EC 2.3.1.47). Catalysed by 8-amino-7-oxononanoate synthase: bioF, bioF1.
3. 8-Amino-7-oxononanoate => 7,8-Diaminononanoate. S-Adenosyl-L-methionine + 8-Amino-7-oxononanoate <=> S-Adenosyl-4-methylthio-2-oxobutanoate + 7,8-Diaminononanoate (R03231, EC 2.6.1.62). Catalysed by adenosylmethionine---8-amino-7-oxononanoate aminotransferase: bioA (CPE3_0691).
4. 7,8-Diaminononanoate => Dethiobiotin. ATP + 7,8-Diaminononanoate + CO2 <=> ADP + Orthophosphate + Dethiobiotin (R03182, EC 6.3.3.3). Catalysed by dethiobiotin synthetase: bioD (CPE3_0690).
5. Dethiobiotin => Biotin. Dethiobiotin + Sulfur donor + 2 S-Adenosyl-L-methionine + 2 e- + 2 H+ <=> Biotin + 2 L-Methionine + 2 5'-Deoxyadenosine (R01078, EC 2.8.1.6). Catalysed by biotin synthase: bioB (CPE3_0688).

## Pimeloyl-ACP biosynthesis, BioC-BioH pathway, malonyl-ACP => pimeloyl-ACP (module M00572, partly present)
1. Malonyl-[acyl-carrier protein] => Malonyl-[acp] methyl ester. Reaction R09543. No gene is listed for this step.
2. Malonyl-[acp] methyl ester => 3-Ketoglutaryl-[acp] methyl ester. Malonyl-[acp] methyl ester + Malonyl-[acyl-carrier protein] <=> 3-Ketoglutaryl-[acp] methyl ester + CO2 + Acyl-carrier protein (R10115, EC 2.3.1.179). Catalysed by 3-oxoacyl-[acyl-carrier-protein] synthase II: fabF (CPE3_0808).
3. 3-Ketoglutaryl-[acp] methyl ester => 3-Hydroxyglutaryl-[acp] methyl ester. 3-Ketoglutaryl-[acp] methyl ester + NADPH + H+ <=> 3-Hydroxyglutaryl-[acp] methyl ester + NADP+ (R10116, EC 1.1.1.100). Catalysed by 3-oxoacyl-[acyl-carrier protein] reductase: fabG (CPE3_0471).
4. 3-Hydroxyglutaryl-[acp] methyl ester => Enoylglutaryl-[acp] methyl ester. 3-Hydroxyglutaryl-[acp] methyl ester <=> Enoylglutaryl-[acp] methyl ester + H2O (R10117, EC 4.2.1.59). Catalysed by 3-hydroxyacyl-[acyl-carrier-protein] dehydratase: fabZ (CPE3_0092).
5. Enoylglutaryl-[acp] methyl ester => Glutaryl-[acp] methyl ester. Enoylglutaryl-[acp] methyl ester + NADPH + H+ <=> Glutaryl-[acp] methyl ester + NADP+ (R10118, EC 1.3.1.10). Catalysed by enoyl-[acyl-carrier protein] reductase I: CPE3_0378.
6. Glutaryl-[acp] methyl ester => 3-Ketopimeloyl-[acp] methyl ester. Glutaryl-[acp] methyl ester + Malonyl-[acyl-carrier protein] <=> 3-Ketopimeloyl-[acp] methyl ester + CO2 + Acyl-carrier protein (R10119, EC 2.3.1.179). Catalysed by 3-oxoacyl-[acyl-carrier-protein] synthase II: fabF.
7. 3-Ketopimeloyl-[acp] methyl ester => 3-Hydroxypimeloyl-[acp] methyl ester. 3-Ketopimeloyl-[acp] methyl ester + NADPH + H+ <=> 3-Hydroxypimeloyl-[acp] methyl ester + NADP+ (R10120, EC 1.1.1.100). Catalysed by 3-oxoacyl-[acyl-carrier protein] reductase: fabG.
8. 3-Hydroxypimeloyl-[acp] methyl ester => Enoylpimeloyl-[acp] methyl ester. 3-Hydroxypimeloyl-[acp] methyl ester <=> Enoylpimeloyl-[acp] methyl ester + H2O (R10121, EC 4.2.1.59). Catalysed by 3-hydroxyacyl-[acyl-carrier-protein] dehydratase: fabZ.
9. Enoylpimeloyl-[acp] methyl ester => Pimeloyl-[acyl-carrier protein] methyl ester. Enoylpimeloyl-[acp] methyl ester + NADPH + H+ <=> Pimeloyl-[acyl-carrier protein] methyl ester + NADP+ (R10122, EC 1.3.1.10). Catalysed by enoyl-[acyl-carrier protein] reductase I: CPE3_0378.
10. Pimeloyl-[acyl-carrier protein] methyl ester => Pimeloyl-[acyl-carrier protein]. Reaction R09725. No gene is listed for this step.

## Further reactions
* 8-Amino-7-(carboxyamino)nonanoate => Dethiobiotin. 8-Amino-7-(carboxyamino)nonanoate + ATP <=> Dethiobiotin + ADP + Orthophosphate (R12934, EC 6.3.3.3). Catalysed by dethiobiotin synthetase: bioD.
* Biotin => Biotinyl-5'-AMP. ATP + Biotin <=> Diphosphate + Biotinyl-5'-AMP (R01074, EC 6.3.4.15). Catalysed by BirA family transcriptional regulator, biotin operon repressor / biotin---[acetyl-CoA-carboxylase] ligase: birA (CPE3_0860).
* Biotinyl-5'-AMP => Holo-[carboxylase]. Biotinyl-5'-AMP + Apo-[carboxylase] <=> AMP + Holo-[carboxylase] (R05145, EC 6.3.4.15). Catalysed by BirA family transcriptional regulator, biotin operon repressor / biotin---[acetyl-CoA-carboxylase] ligase: birA.

## Modules complete in this genome
* Biotin biosynthesis, pimeloyl-ACP/CoA => biotin (M00123)
